Starch and sucrose metabolism in an organism or community that the file does not name
Subsystem of gel_reference_model (margu2/iGEL604-GEM), a genome-scale metabolic model of an organism or community that the file does not name. It holds 18 reactions and 25 genes.

reaction | equation | compartment | EC | gene rule | PMID
sucrose glucohydrolase | H2O + Sucrose ⇌ D-Glucose + D-Fructose | system | 3.2.1.10, 3.2.1.20, 3.2.1.26, 3.2.1.48 | IB49_13340 or IB49_09760 | -
maltose glucohydrolase | H2O + Maltose ⇌ 2 D-Glucose | system | 3.2.1.20 | IB49_13340 | -
ATP:D-glucose 6-phosphotransferase | ATP + D-Glucose ⇌ ADP + D-Glucose 6-phosphate | system | 2.7.1.1, 2.7.1.2 | IB49_04020 | -
D-glucose-6-phosphate aldose-ketose-isomerase | D-Glucose 6-phosphate ⇌ D-Fructose 6-phosphate | system | 5.3.1.9 | IB49_02190 or IB49_06610 | -
ATP:D-fructose 6-phosphotransferase | ATP + D-Fructose ⇌ ADP + D-Fructose 6-phosphate | system | 2.7.1.1, 2.7.1.4 | IB49_08420 | -
alpha,alpha-Trehalose-6-phosphate phosphoglucohydrolase | H2O + alpha,alpha'-Trehalose 6-phosphate ⇌ D-Glucose + D-Glucose 6-phosphate | system | 3.2.1.93, 3.2.1.122 | IB49_00695 | -
alpha-D-glucose 1,6-phosphomutase | D-Glucose 1-phosphate ⇌ D-Glucose 6-phosphate | system | 5.4.2.2, 5.4.2.5 | IB49_09085 or IB49_13260 or IB49_12195 | -
protein-Npi-phospho-L-histidine:sugar phosphotransferase | Sucrose + Protein N(pi)-phospho-L-histidine → Protein histidine + Sucrose 6-phosphate | system | 2.7.1.211 | IB49_01790 or IB49_09765 | -
Sucrose 6-phosphate fructohydrolase | H2O + Sucrose 6-phosphate → D-Glucose 6-phosphate + D-Fructose | system | 3.2.1.26 | IB49_09760 | -
6-phospho-beta-D-glucosyl-(1->4)-D-glucose 6-phosphoglucohydrolase | H2O + 6-Phospho-beta-D-glucosyl-(1,4)-D-glucose → D-Glucose + D-Glucose 6-phosphate | system | 3.2.1.86 | IB49_08530 or IB49_08540 or IB49_14730 | -
1,4-alpha-D-Glucan:orthophosphate alpha-D-glucosyltransferase | Orthophosphate + Starch ⇌ D-Glucose 1-phosphate + Amylose | system | 2.4.1.1 | IB49_06295 or IB49_05995 | -
UTP:alpha-D-glucose-1-phosphate uridylyltransferase | UTP + D-Glucose 1-phosphate ⇌ Diphosphate + UDP-glucose | system | 2.7.7.9, 2.7.7.64 | IB49_08890 or IB49_09155 | -
ATP:alpha-D-glucose-1-phosphate adenylyltransferase | ATP + D-Glucose 1-phosphate ⇌ Diphosphate + ADP-glucose | system | 2.7.7.27 | IB49_06305 or IB49_06310 | -
1,4-alpha-D-Glucan maltohydrolase | Starch ⇌ Maltose + Dextrin | system | 3.2.1.1, 3.2.1.2, 3.2.1.133 | IB49_08110 or IB49_13805 or IB49_13785 | -
protein-N(pi)-phosphohistidine:maltose 6'-phosphotransferase | Maltose + Protein N(pi)-phospho-L-histidine → Protein histidine + Maltose 6'-phosphate | system | 2.7.1.208 | IB49_09775 | -
maltodextrin maltohydrolase | H2O + Maltodextrin ⇌ Maltose | system | 3.2.1.1, 3.2.1.2, 3.2.1.133 | IB49_08110 or IB49_13805 or IB49_13785 | -
rxn11965 | alpha,alpha-Trehalose + Protein N(pi)-phospho-L-histidine → Protein histidine + alpha,alpha'-Trehalose 6-phosphate | system | 2.7.1.201 | IB49_09775 | -
Cyclomaltodextrin dextrin-hydrolase (decyclizing) | H2O + Cyclomaltodextrin ⇌ Maltodextrin | system | 3.2.1.54 | IB49_13785 | -